AGORA2 Escherichia coli 10 0821: Nucleotide salvage pathway
Organism: Escherichia coli 10 0821
4 reactions and 6 genes.

1. Adenine Phosphoribosyltransferase, EC 2.4.2.7, 2.4.2.8
   Adenine + 5-Phospho-alpha-D-ribose 1-diphosphate -> AMP + Diphosphate  (cytosol)
   Genes: WP_001301904.1 or BD73_RS19990

2. Guanine Phosphoribosyltransferase, EC 2.4.2.22, 2.4.2.7, 2.4.2.8
   Guanine + 5-Phospho-alpha-D-ribose 1-diphosphate -> GMP + Diphosphate  (cytosol)
   Genes: BD73_RS21905 or BD73_RS21230

3. Hypoxanthine Phosphoribosyltransferase (Hypoxanthine), EC 2.4.2.8
   Hypoxanthine + 5-Phospho-alpha-D-ribose 1-diphosphate -> IMP + Diphosphate  (cytosol)
   Genes: BD73_RS21905

4. uracil phosphoribosyltransferase, EC 2.4.2.9
   5-Phospho-alpha-D-ribose 1-diphosphate + uracil -> Diphosphate + UMP  (cytosol)
   Genes: unknown gene and (WP_001295473.1 or BD73_RS09010)

Genes: WP_001301904.1, BD73_RS19990, BD73_RS21905, BD73_RS21230, WP_001295473.1, BD73_RS09010